Fatty acid biosynthesis in an organism or community that the file does not name
Subsystem of iCTH736 (maranasgroup/iCTH669), a genome-scale metabolic model of an organism or community that the file does not name. It holds 6 reactions and 9 genes.
The model file names no subsystems; reactions are grouped by the subsystem or pathway that their identifiers have in BiGG, VMH, KEGG or MetaCyc, so a group may be only a fragment of its pathway.

1. 3-hydroxyacyl-[acyl-carrier-protein] dehydratase (n-C4:0) (3HAD40_1), EC 4.2.1.58
   R 3 Hydroxybutanoyl acyl carrier protein c <=> But 2 enoyl acyl carrier protein c + H2O_c  (cytosol)
   Genes: CLO1313_RS01090_CDS_1 [CLO1313_RS01090]

2. hexadecanoyl-[acyl-carrier protein] hydrolase (HDHL), EC 2.3.1.85, 3.1.2.14
   H2O_c + hexadecanoyl acp c => ACP + H plus c + Palmitate_c  (cytosol)

3. Hexadecanoyl-[acyl-carrier protein]:malonyl-CoA C-acyltransferase(decarboxylating, oxoacyl- and enoyl-reducing) (HACPMCACT), EC 1.3.1.9, 2.3.1.86
   hexadecanoyl acp c + NAD_c <=> H plus c + NADH_c + 2E Hexadecenoyl acp c  (cytosol)
   Genes: CLO1313_RS03725_CDS_1 [CLO1313_RS03725]

4. fatty acid synthase (FASOXST), EC 2.3.1.41, 2.3.1.179, 2.3.1.-
   H plus c + hexadecanoyl acp c + Malonyl acyl carrierprotein c => 3 Oxostearoyl acp c + ACP + CO2_c  (cytosol)
   Genes: CLO1313_RS06525_CDS_1 [CLO1313_RS06525] or CLO1313_RS10625_CDS_1 [CLO1313_RS10625] or CLO1313_RS06505_CDS_1 [CLO1313_RS06505] or CLO1313_RS10640_CDS_1 [CLO1313_RS10640] or CLO1313_RS10650_CDS_1 [CLO1313_RS10650]

5. 3-oxoacyl-[acyl-carrier protein] reductase (3OAR18B), EC 1.1.1.100
   3 Oxostearoyl acp c + H plus c + NADPH_c <=> R 3 Hydroxyoctadecanoyl acyl carrierprotein c + NADP_c  (cytosol)
   Genes: CLO1313_RS06515_CDS_1 [CLO1313_RS06515] or CLO1313_RS11540_CDS_1 [CLO1313_RS11540]

6. fatty acid synthase octadecanoylACP (FASOD), EC 1.3.1.-
   H plus c + NADH_c + trans octadec 2 enoyl acyl carrier protein c <=> NAD_c + Stearoyl acyl carrier protein c  (cytosol)
   Genes: CLO1313_RS03725_CDS_1 [CLO1313_RS03725]